gapseq_com (YunliEricHsieh/IMIC): L-cysteine biosynthesis I
Organism: an organism or community that the file does not name
8 reactions and 46 genes.
The model file names no subsystems; reactions are grouped by the subsystem or pathway that their identifiers have in BiGG, VMH, KEGG or MetaCyc, so a group may be only a fragment of its pathway.

reaction | equation | compartment | EC | gene rule | PMID
MNXR188826_c8: acetyl-CoA:L-serine O-acetyltransferase | Acetyl-CoA-c0 + L-Serine-c0 => O-Acetyl-L-serine-c0 + CoA-c0 | c 8 | - | HLX50_05355 or HLX50_09775 or HLX50_10420 or HLX50_18945 or HLX50_19225 | -
MNXR97007_c8: O3-acetyl-L-serine:hydrogen-sulfide 2-amino-2-carboxyethyltransferase | H2S-c0 + O-Acetyl-L-serine-c0 => Acetate-c0 + L-Cysteine-c0 | c 8 | - | HLX50_02140 or HLX50_04245 or HLX50_08315 | -
MNXR152866_c8_r: O3-Acetyl-L-serine acetate-lyase (adding hydrogen sulfide) | H+-c0 + Acetate-c0 + S-sulfocysteine-c0 => H2S2O3-c0 + O-Acetyl-L-serine-c0 | c 8 | - | HLX50_08110 | -
MNXR152866_c8: O3-Acetyl-L-serine acetate-lyase (adding hydrogen sulfide) | H2S2O3-c0 + O-Acetyl-L-serine-c0 => H+-c0 + Acetate-c0 + S-sulfocysteine-c0 | c 8 | - | HLX50_10775 | -
MNXR152863_c8_r: cysteine synthase (Selenide) | H+-c0 + Acetate-c0 + L-Selenocysteine-c0 => O-Acetyl-L-serine-c0 + Selenide-c0 | c 8 | - | HLX50_20060 | -
MNXR152862_c8: O3-Acetyl-L-serine acetate-lyase (adding hydrogen sulfide) | O-Acetyl-L-serine-c0 + Selenide-c0 => H+-c0 + Acetate-c0 + Selenocysteine-c0 | c 8 | - | (HLX50_01275 and (HLX50_02025 or HLX50_02140 or HLX50_04245 or HLX50_05355 or HLX50_06070 or HLX50_08055 or HLX50_08315 or HLX50_08810 or HLX50_09540 or HLX50_09770 or HLX50_09775 or HLX50_09810 or HLX50_10420 or HLX50_10870 or HLX50_11865 or HLX50_12035 or HLX50_12590 or HLX50_12600 or HLX50_12605 or HLX50_12615 or HLX50_12620 or HLX50_12630 or HLX50_12875 or HLX50_12880 or HLX50_16200 or HLX50_18945 or HLX50_19225 or HLX50_20600 or HLX50_20680 or HLX50_20705 or HLX50_22920 or HLX50_24185 or HLX50_24845) and (HLX50_04175 or HLX50_10145 or HLX50_21100) and HLX50_04790 and HLX50_12595 and HLX50_20985) or HLX50_10275 | -
MNXR152929_c8: O3-acetyl-L-serine:thiosulfate 2-amino-2-carboxyethyltransferase (reducing, L-cysteine-forming) | H2S2O3-c0 + O-Acetyl-L-serine-c0 + trdrd-c0 => H+-c0 + Acetate-c0 + Sulfite-c0 + trdox-c0 + L-Cysteine-c0 | c 8 | - | HLX50_07270 | -
MNXR152863_c8: cysteine synthase (Selenide) | O-Acetyl-L-serine-c0 + Selenide-c0 => H+-c0 + Acetate-c0 + L-Selenocysteine-c0 | c 8 | - | HLX50_01535 | -